Lipopolysaccharide biosynthesis in an organism or community that the file does not name
Subsystem of XR_SR (itsamit/BovineGut), a genome-scale metabolic model of an organism or community that the file does not name. It holds 36 reactions and 27 genes.
The model file names no subsystems; reactions are grouped by the subsystem or pathway that their identifiers have in BiGG, VMH, KEGG or MetaCyc, so a group may be only a fragment of its pathway.

1. phosphoenolpyruvate D arabinose 5 phosphate C 1 carboxyvinyltransferase phosphate hydrolysing 2 carboxy 2 oxoethyl forming, EC 2.5.1.55, 4.1.2.16
   H2O + Phosphoenolpyruvate + D-Arabinose5-phosphate => 3-Deoxy-D-manno-octulosonate8-phosphate + Phosphate  (c0sr)
   Genes: fig|6666666.1104745.peg.2170

2. 3-Deoxy-D-manno-octulosonate-8-phosphate 8-phosphohydrolase, EC 3.1.3.45
   H2O + 3-Deoxy-D-manno-octulosonate8-phosphate => KDO + Phosphate  (c0sr)
   Genes: fig|6666666.1104745.peg.174 or fig|6666666.1104745.peg.172 or fig|6666666.1104745.peg.2168

3. CTP:3-deoxy-D-manno-octulosonate cytidylyltransferase, EC 2.7.7.38
   CTP + KDO => CMP-KDO + PPi + H+  (c0sr)
   Genes: fig|6666666.1104745.peg.2171 or fig|6666666.1104745.peg.1135

4. CMP 3 deoxy D manno oct 2 ulosonate lipid IVA 3 deoxy D manno oct 2 ulosonate transferase, EC 2.4.99.12
   Lipid IV(A) + CMP-KDO => KDO-lipid IV(A) + CMP + H+  (c0sr)
   Genes: unknown gene

5. CMP 3 deoxy D manno oct 2 ulosonate KDO lipid IVA 3 deoxy D manno oct 2 ulosonate transferase, EC 2.4.99.13
   CMP-KDO + KDO-lipid IV(A) => kdo2-lipid iva + CMP + H+  (c0sr)
   Genes: unknown gene

6. Endotoxin Synthesis (lauroyl transferase), EC 2.3.1.-, 2.3.1.241
   kdo2-lipid iva + Dodecanoyl-ACP => Lauroyl-KDO2-lipid IV(A) + ACP  (c0sr)
   Genes: fig|6666666.1104745.peg.2167 or fig|6666666.1104745.peg.2179

7. Endotoxin Synthesis (myristoyl transferase), EC 2.3.1.-
   Myristoyl-ACP + Lauroyl-KDO2-lipid IV(A) => kdo2-lipid a + ACP  (c0sr)
   Genes: unknown gene

8. 3 Hydroxytetradecanoly acyl carrier protein UDP N acetyl glucosamine 3 O 3 hydroxytetradecanoyltransferase, EC 2.3.1.129
   UDP-N-acetylglucosamine + H+ + HMA => UDP-3-O-(beta-hydroxymyristoyl)-N-acetylglucosamine + ACP  (c0sr)
   Genes: fig|6666666.1104745.peg.2176

9. UDP 3 O 3R 3 hydroxymyristoyl N acetylglucosamine amidohydrolase, EC 3.5.1.108
   UDP-3-O-(beta-hydroxymyristoyl)-N-acetylglucosamine + H2O <=> Acetate + UDP-3-O-(beta-hydroxymyristoyl)-D-glucosamine  (c0sr)
   Genes: fig|6666666.1104745.peg.2178

10. 3R 3 hydroxymyristoyl acyl carrier protein UDP 3 O 3R 3 hydroxymyristoyl alpha D glucosamine N acetyltransferase, EC 2.3.1.191
   UDP-3-O-(beta-hydroxymyristoyl)-D-glucosamine + HMA => UDP-2,3-bis(3-hydroxytetradecanoyl)glucosamine + ACP  (c0sr)
   Genes: fig|6666666.1104745.peg.2180

11. UDP 2 3 bis3 hydroxytetradecanoylglucosamine 2 3 bis 3 hydroxytetradecanoyl alpha D glucosaminyl 1 phosphate 2 3 bis3 hydroxytetradecanoyl glucosaminyltransferase, EC 2.4.1.182
   UDP-2,3-bis(3-hydroxytetradecanoyl)glucosamine + Lipid X <=> UDP + Lipid A disaccharide  (c0sr)
   Genes: fig|6666666.1104745.peg.2174

12. ATP 2 3 2 3 tetrakis3 hydroxytetradecanoyl D glucosaminyl beta D 1 6 glucosaminyl alpha phosphate 4 O phosphotransferase, EC 2.7.1.130
   Lipid A disaccharide + ATP <=> Lipid IV(A) + ADP + H+  (c0sr)
   Genes: fig|6666666.1104745.peg.2172

13. UDP 2 3 bis3R 3 hydroxymyristoyl alpha D glucosamine 2 3 bis3R 3 hydroxymyristoyl beta D glucosaminyl 1 phosphate phosphohydrolase, EC 3.6.1.54
   UDP-2,3-bis(3-hydroxytetradecanoyl)glucosamine + H2O => UMP + Lipid X + 2 H+  (c0sr)
   Genes: unknown gene

14. D glycero beta D manno heptose 7 phosphate aldose ketose isomerase, EC 5.3.1.28
   Sedoheptulose7-phosphate => D-Glycero-D-manno-heptose7-phosphate  (c0sr)
   Genes: unknown gene

15. ATP D glycero beta D manno heptose 7 phosphate 1 phosphotransferase, EC 2.7.1.167
   D-Glycero-D-manno-heptose7-phosphate + ATP => ADP + H+ + D-Glycero-D-manno-heptose1-7-bisphosphate  (c0sr)
   Genes: unknown gene

16. D glycero beta D manno heptose 1 7 bisphosphate 7 phosphohydrolase, EC 3.1.3.82
   D-Glycero-D-manno-heptose1-7-bisphosphate + H2O => Phosphate + D-Glycero-D-manno-heptose1-phosphate  (c0sr)
   Genes: unknown gene

17. ATP D glycero beta D manno heptose 1 phosphate adenylyltransferase, EC 2.7.7.70
   D-Glycero-D-manno-heptose1-phosphate + ATP => PPi + ADP-D-glycero-D-manno-heptose  (c0sr)
   Genes: unknown gene

18. ADP-D-glycero-D-manno-heptose 6-epimerase, EC 5.1.3.20
   ADP-D-glycero-D-manno-heptose <=> ADP-L-glycero-D-manno-heptose  (c0sr)
   Genes: fig|6666666.1104745.peg.1784

19. phosphoenolpyruvate D arabinose 5 phosphate C 1 carboxyvinyltransferase phosphate hydrolysing 2 carboxy 2 oxoethyl forming, EC 2.5.1.55, 4.1.2.16
   H2O + Phosphoenolpyruvate + D-Arabinose5-phosphate => 3-Deoxy-D-manno-octulosonate8-phosphate + Phosphate  (c0pr)
   Genes: fig|6666666.670881.peg.1715 or fig|6666666.670881.peg.452

20. 3-Deoxy-D-manno-octulosonate-8-phosphate 8-phosphohydrolase, EC 3.1.3.45
   H2O + 3-Deoxy-D-manno-octulosonate8-phosphate => KDO + Phosphate  (c0pr)
   Genes: fig|6666666.670881.peg.1274

21. CTP:3-deoxy-D-manno-octulosonate cytidylyltransferase, EC 2.7.7.38
   CTP + KDO => CMP-KDO + PPi + H+  (c0pr)
   Genes: fig|6666666.670881.peg.1377 or fig|6666666.670881.peg.42

22. CMP 3 deoxy D manno oct 2 ulosonate KDO lipid IVA 3 deoxy D manno oct 2 ulosonate transferase, EC 2.4.99.13
   KDO-lipid IV(A) + CMP-KDO => H+ + CMP + kdo2-lipid iva  (c0pr)
   Genes: unknown gene

23. Endotoxin Synthesis (lauroyl transferase), EC 2.3.1.-, 2.3.1.241
   kdo2-lipid iva + Dodecanoyl-ACP => Lauroyl-KDO2-lipid IV(A) + ACP  (c0pr)
   Genes: fig|6666666.670881.peg.3048

24. Endotoxin Synthesis (myristoyl transferase), EC 2.3.1.-
   Lauroyl-KDO2-lipid IV(A) + Myristoyl-ACP => kdo2-lipid a + ACP  (c0pr)
   Genes: unknown gene

25. CMP 3 deoxy D manno oct 2 ulosonate lipid IVA 3 deoxy D manno oct 2 ulosonate transferase, EC 2.4.99.12
   Lipid IV(A) + CMP-KDO => CMP + KDO-lipid IV(A) + H+  (c0pr)
   Genes: unknown gene

26. 3 Hydroxytetradecanoly acyl carrier protein UDP N acetyl glucosamine 3 O 3 hydroxytetradecanoyltransferase, EC 2.3.1.129
   UDP-N-acetylglucosamine + H+ + HMA => UDP-3-O-(beta-hydroxymyristoyl)-N-acetylglucosamine + ACP  (c0pr)
   Genes: fig|6666666.670881.peg.1945 or fig|6666666.670881.peg.728

27. UDP 3 O 3R 3 hydroxymyristoyl N acetylglucosamine amidohydrolase, EC 3.5.1.108
   UDP-3-O-(beta-hydroxymyristoyl)-N-acetylglucosamine + H2O <=> Acetate + UDP-3-O-(beta-hydroxymyristoyl)-D-glucosamine  (c0pr)
   Genes: fig|6666666.670881.peg.729

28. 3R 3 hydroxymyristoyl acyl carrier protein UDP 3 O 3R 3 hydroxymyristoyl alpha D glucosamine N acetyltransferase, EC 2.3.1.191
   UDP-3-O-(beta-hydroxymyristoyl)-D-glucosamine + HMA => UDP-2,3-bis(3-hydroxytetradecanoyl)glucosamine + ACP  (c0pr)
   Genes: fig|6666666.670881.peg.730

29. UDP 2 3 bis3 hydroxytetradecanoylglucosamine 2 3 bis 3 hydroxytetradecanoyl alpha D glucosaminyl 1 phosphate 2 3 bis3 hydroxytetradecanoyl glucosaminyltransferase, EC 2.4.1.182
   UDP-2,3-bis(3-hydroxytetradecanoyl)glucosamine + Lipid X <=> UDP + Lipid A disaccharide  (c0pr)
   Genes: fig|6666666.670881.peg.18

30. ATP 2 3 2 3 tetrakis3 hydroxytetradecanoyl D glucosaminyl beta D 1 6 glucosaminyl alpha phosphate 4 O phosphotransferase, EC 2.7.1.130
   Lipid A disaccharide + ATP <=> Lipid IV(A) + ADP + H+  (c0pr)
   Genes: fig|6666666.670881.peg.309

31. UDP 2 3 bis3R 3 hydroxymyristoyl alpha D glucosamine 2 3 bis3R 3 hydroxymyristoyl beta D glucosaminyl 1 phosphate phosphohydrolase, EC 3.6.1.54
   H2O + UDP-2,3-bis(3-hydroxytetradecanoyl)glucosamine => 2 H+ + UMP + Lipid X  (c0pr)
   Genes: fig|6666666.670881.peg.2363

32. D glycero beta D manno heptose 7 phosphate aldose ketose isomerase, EC 5.3.1.28
   Sedoheptulose7-phosphate => D-Glycero-D-manno-heptose7-phosphate  (c0pr)
   Genes: unknown gene

33. ATP D glycero beta D manno heptose 7 phosphate 1 phosphotransferase, EC 2.7.1.167
   D-Glycero-D-manno-heptose7-phosphate + ATP => D-Glycero-D-manno-heptose1-7-bisphosphate + H+ + ADP  (c0pr)
   Genes: unknown gene

34. D glycero beta D manno heptose 1 7 bisphosphate 7 phosphohydrolase, EC 3.1.3.82
   D-Glycero-D-manno-heptose1-7-bisphosphate + H2O => D-Glycero-D-manno-heptose1-phosphate + Phosphate  (c0pr)
   Genes: unknown gene

35. ATP D glycero beta D manno heptose 1 phosphate adenylyltransferase, EC 2.7.7.70
   D-Glycero-D-manno-heptose1-phosphate + ATP => PPi + ADP-D-glycero-D-manno-heptose  (c0pr)
   Genes: unknown gene

36. ADP-D-glycero-D-manno-heptose 6-epimerase, EC 5.1.3.20
   ADP-D-glycero-D-manno-heptose => ADP-L-glycero-D-manno-heptose  (c0pr)
   Genes: unknown gene

Genes: fig|6666666.1104745.peg.2172, fig|6666666.1104745.peg.2170, fig|6666666.1104745.peg.174, fig|6666666.1104745.peg.172, fig|6666666.1104745.peg.2168, fig|6666666.1104745.peg.2174, fig|6666666.1104745.peg.2180, fig|6666666.1104745.peg.2178, fig|6666666.1104745.peg.2171, fig|6666666.1104745.peg.1135, fig|6666666.1104745.peg.2167, fig|6666666.1104745.peg.2179, fig|6666666.1104745.peg.2176, fig|6666666.1104745.peg.1784, fig|6666666.670881.peg.309, fig|6666666.670881.peg.1715, fig|6666666.670881.peg.452, fig|6666666.670881.peg.1274, fig|6666666.670881.peg.18, fig|6666666.670881.peg.730, fig|6666666.670881.peg.729, fig|6666666.670881.peg.1377, fig|6666666.670881.peg.42, fig|6666666.670881.peg.3048, fig|6666666.670881.peg.1945, fig|6666666.670881.peg.728, fig|6666666.670881.peg.2363